AGORA2 Helicobacter pylori Hp P 74: Phenylalanine metabolism
Organism: Helicobacter pylori Hp P 74
10 reactions and 12 genes.
Reactions are grouped by the subsystem they have in other AGORA2 strains.

1. 3-deoxy-D-arabino-heptulosonate 7-phosphate synthetase (DDPA), EC 4.1.2.15
   D-Erythrose 4-phosphate + H2O + Phosphoenolpyruvate => 2-Dehydro-3-deoxy-D-arabino-heptonate 7-phosphate + phosphate  (cytoplasm)
   Genes: unknown gene and AYS53_RS03720 and unknown gene

2. 3-dehydroquinate synthase (DHQS), EC 4.2.3.4
   2-Dehydro-3-deoxy-D-arabino-heptonate 7-phosphate => 3-Dehydroquinate + phosphate  (cytoplasm)
   Genes: AYS53_RS04535 or WP_001156344.1

3. 3-dehydroquinate dehydratase, irreversible (DHQTi), EC 4.2.1.10
   3-Dehydroquinate => 3-Dehydroshikimate + H2O  (cytoplasm)
   Genes: AYS53_RS05155 or aroQ

4. shikimate dehydrogenase (SHK3Dr), EC 1.1.1.25
   3-Dehydroshikimate + H+ + NADPH <=> NADP+ + Shikimate  (cytoplasm)
   Genes: AYS53_RS02025 or WP_000769560.1

5. shikimate kinase (SHKK), EC 2.7.1.71
   ATP + Shikimate => ADP + H+ + Shikimate 5-phosphate  (cytoplasm)
   Genes: 992091.3.753_1.peg

6. 3-phosphoshikimate 1-carboxyvinyltransferase (PSCVT), EC 2.5.1.19
   Phosphoenolpyruvate + Shikimate 5-phosphate <=> 5-O-(1-Carboxyvinyl)-3-phosphoshikimate + phosphate  (cytoplasm)
   Genes: 992091.3.640_6.peg

7. chorismate synthase (CHORS), EC 4.2.3.5
   5-O-(1-Carboxyvinyl)-3-phosphoshikimate => chorismate + phosphate  (cytoplasm)
   Genes: 992091.3.1288_9.peg

8. chorismate mutase (CHORM), EC 5.4.99.5
   chorismate => Prephenate  (cytoplasm)
   Genes: 992091.3.963_10.peg

9. L-arogenate:2-oxoglutarate aminotransferase (LARGNAT), EC 2.6.1.57
   L-Arogenate + Oxaloacetate <=> L-aspartate + Prephenate  (cytoplasm)
   Genes: 992091.3.1294_21.peg

10. Phenylalanine Transaminase (PHETA1), EC 2.6.1.1, 2.6.1.42, 2.6.1.5, 2.6.1.57, 2.6.1.58, 2.6.1.9
   2-Oxoglutarate + L-phenylalanine <=> L-glutamate + keto-phenylpyruvate  (cytoplasm)
   Genes: 992091.3.1294_21.peg